filtered-Reactions.tbl (DriesClose/Validation-PaRMMoSaHN): stearate biosynthesis IV
Organism: an organism or community that the file does not name
31 reactions and 5 genes.

reaction | equation | compartment | EC | gene rule | PMID
(3R)-3-Hydroxybutanoyl-[acyl-carrier-protein] hydro-lyase | (R)-3-Hydroxybutanoyl-[acyl-carrier protein] → H2O + But-2-enoyl-[acyl-carrier protein] | cytosol | 4.2.1.59, 4.2.1.58, 4.2.1.60, 4.2.1.61 | MAHDIM_03190 or MAHDIM_04635 | -
3-hydroxyacyl-[acyl-carrier-protein] dehydratase (n-C4:0) | (R)-3-Hydroxyacyl-[acyl-carrier protein] ⇌ H2O + But-2-enoyl-[acyl-carrier protein] | cytosol | 4.2.1.59, 4.2.1.58, 4.2.1.60, 4.2.1.61 | MAHDIM_03190 or MAHDIM_04635 | -
(3R)-3-Hydroxybutanoyl-[acyl-carrier-protein] hydro-lyase | D-3-Hydroxyhexanoyl-[acp] ⇌ H2O + (2E)-Hexenoyl-[acp] | cytosol | 4.2.1.59, 4.2.1.58, 4.2.1.60, 4.2.1.61 | MAHDIM_03190 or MAHDIM_04390 or MAHDIM_04635 | -
(3R)-3-Hydroxypalmitoyl-[acyl-carrier-protein] hydro-lyase | R-3-hydroxypalmitoyl-acyl-carrierprotein- ⇌ H2O + (2E)-Hexadecenoyl-[acp] | cytosol | 4.2.1.59, 4.2.1.58, 4.2.1.60, 4.2.1.61 | MAHDIM_03190 or MAHDIM_04390 or MAHDIM_04635 | -
(3R)-3-Hydroxybutanoyl-[acyl-carrier-protein] hydro-lyase | (R)-3-Hydroxydecanoyl-[acyl-carrier protein] ⇌ H2O + (2E)-Decenoyl-[acp] | cytosol | 4.2.1.59, 4.2.1.58, 4.2.1.60, 4.2.1.61 | MAHDIM_03190 or MAHDIM_04390 or MAHDIM_04635 | -
(3R)-3-Hydroxybutanoyl-[acyl-carrier-protein] hydro-lyase | (R)-3-Hydroxyoctanoyl-[acyl-carrier protein] → H2O + (2E)-Octenoyl-[acp] | cytosol | 4.2.1.59, 4.2.1.58, 4.2.1.60, 4.2.1.61 | MAHDIM_03190 or MAHDIM_04390 or MAHDIM_04635 | -
(3R)-3-Hydroxypalmitoyl-[acyl-carrier-protein] hydro-lyase | HMA ⇌ H2O + (2E)-Tetradecenoyl-[acp] | cytosol | 4.2.1.59, 4.2.1.58, 4.2.1.60, 4.2.1.61 | MAHDIM_03190 or MAHDIM_04390 or MAHDIM_04635 | -
Octanoyl-[acyl-carrier protein]:malonyl-[acyl-carrier-protein] C-acyltransferase (decarboxylating) | H+ + Octanoyl-ACP + Malonyl-acyl-carrierprotein- → CO2 + 3-oxodecanoyl-acp + ACP | cytosol | 2.3.1.180 | MAHDIM_04390 or MAHDIM_04605 or MAHDIM_04625 | -
Tetradecanoyl-[acyl-carrier protein]:malonyl-[acyl-carrier-protein] C-acyltransferase (decarboxylating) | H+ + Myristoyl-ACP + Malonyl-acyl-carrierprotein- → CO2 + 3-oxohexadecanoyl-acp + ACP | cytosol | 2.3.1.180 | MAHDIM_04390 or MAHDIM_04605 or MAHDIM_04625 | -
dodecanoyl-[acyl-carrier-protein]:malonyl-[acyl-carrier-protein] C-acyltransferase (decarboxylating) | H+ + Dodecanoyl-ACP + Malonyl-acyl-carrierprotein- → CO2 + 3-oxotetradecanoyl-acp + ACP | cytosol | 2.3.1.180 | MAHDIM_04390 or MAHDIM_04605 or MAHDIM_04625 | -
butyryl-[acyl-carrier protein]:malonyl-[acyl-carrier-protein] C-acyltransferase (decarboxylating) | H+ + Butyryl-ACP + Malonyl-acyl-carrierprotein- → CO2 + 3-Oxohexanoyl-[acp] + ACP | cytosol | 2.3.1.180 | MAHDIM_04390 or MAHDIM_04605 or MAHDIM_04625 | -
Decanoyl-[acyl-carrier protein]:malonyl-[acyl-carrier-protein] C-acyltransferase (decarboxylating) | H+ + Decanoyl-ACP + Malonyl-acyl-carrierprotein- → CO2 + 3-oxododecanoyl-acp + ACP | cytosol | 2.3.1.180 | MAHDIM_04390 or MAHDIM_04605 or MAHDIM_04625 | -
hexanoyl-[acyl-carrier protein]:malonyl-[acyl-carrier-protein] C-acyltransferase (decarboxylating) | H+ + Hexanoyl-ACP + Malonyl-acyl-carrierprotein- → CO2 + 3-oxooctanoyl-acp + ACP | cytosol | 2.3.1.180 | MAHDIM_04390 or MAHDIM_04605 or MAHDIM_04625 | -
(3R)-3-Hydroxypalmitoyl-[acyl-carrier protein] hydro-lyase | R-3-hydroxypalmitoyl-acyl-carrierprotein- ⇌ H2O + 2-Hexadecenoyl-[acyl-carrier protein] | cytosol | 4.2.1.59, 4.2.1.58, 4.2.1.60, 4.2.1.61 | MAHDIM_03190 or MAHDIM_04635 | -
3-hydroxyacyl-[acyl-carrier-protein] dehydratase (n-C12:1) | (R)-3-hydroxy-cis-dodec-5-enoyl-[acyl-carrier protein] → H2O + trans-3-cis-5-dodecenoyl-[acyl-carrier protein] | cytosol | 4.2.1.59, 4.2.1.58, 4.2.1.60, 4.2.1.61 | MAHDIM_03190 or MAHDIM_04635 | -
3-hydroxyacyl-[acyl-carrier-protein] dehydratase (n-C14:1) | (R)-3-hydroxy-cis-myristol-7-eoyl-[acyl-carrier protein] → H2O + trans-3-cis-7-myristoleoyl-[acyl-carrier protein] | cytosol | 4.2.1.59, 4.2.1.58, 4.2.1.60, 4.2.1.61 | MAHDIM_03190 or MAHDIM_04635 | -
3-hydroxyacyl-[acyl-carrier-protein] dehydratase (n-C16:1) | (R)-3-hydroxy-cis-palm-9-eoyl-[acyl-carrier protein] → H2O + trans-3-cis-9-palmitoleoyl-[acyl-carrier protein] | cytosol | 4.2.1.59, 4.2.1.58, 4.2.1.60, 4.2.1.61 | MAHDIM_03190 or MAHDIM_04635 | -
3-hydroxyacyl-[acyl-carrier-protein] dehydratase (n-C18:0) | R-3-Hydroxyoctadecanoyl-acyl-carrierprotein- → H2O + trans-octadec-2-enoyl-[acyl-carrier protein] | cytosol | 4.2.1.59, 4.2.1.58, 4.2.1.60, 4.2.1.61 | MAHDIM_03190 or MAHDIM_04635 | -
3-hydroxyacyl-[acyl-carrier-protein] dehydratase (n-C18:1) | (R)-3-hydroxy-cis-vacc-11-enoyl-[acyl-carrier protein] → H2O + trans-3-cis-11-vacceoyl-[acyl-carrier protein] | cytosol | 4.2.1.59, 4.2.1.58, 4.2.1.60, 4.2.1.61 | MAHDIM_03190 or MAHDIM_04635 | -
3-oxoacyl-[acyl-carrier-protein] synthase (n-C12:1) | H+ + Malonyl-acyl-carrierprotein- + cis-dec-3-enoyl-[acyl-carrier protein] → CO2 + ACP + 3-oxo-cis-dodec-5-enoyl-[acyl-carrier protein] | cytosol | 2.3.1.179, 2.3.1.41 | MAHDIM_04625 | -
3-oxoacyl-[acyl-carrier-protein] synthase (n-C14:1) | H+ + Malonyl-acyl-carrierprotein- + cis-dodec-5-enoyl-[acyl-carrier protein] → CO2 + ACP + 3-oxo-cis-myristol-7-eoyl-[acyl-carrier protein] | cytosol | 2.3.1.179, 2.3.1.41 | MAHDIM_04625 | -
3-oxoacyl-[acyl-carrier-protein] synthase (n-C16:1) | H+ + Malonyl-acyl-carrierprotein- + Tetradecenoyl-ACP → CO2 + ACP + 3-oxo-cis-palm-9-eoyl-[acyl-carrier protein] | cytosol | 2.3.1.179, 2.3.1.41 | MAHDIM_04625 | -
3-oxoacyl-[acyl-carrier-protein] synthase (n-C18:0) | H+ + Malonyl-acyl-carrierprotein- + Palmitoyl-ACP → CO2 + ACP + 3-Oxooctadecanoyl-[acyl-carrier protein] | cytosol | 2.3.1.179, 2.3.1.41 | MAHDIM_04625 | -
3-oxoacyl-[acyl-carrier-protein] synthase (n-C18:1) | H+ + Malonyl-acyl-carrierprotein- + Hexadecenoyl-ACP → CO2 + ACP + 3-oxo-cis-vacc-11-enoyl-[acyl-carrier protein] | cytosol | 2.3.1.179, 2.3.1.41 | MAHDIM_04625 | -
b-ketoacyl synthetase (Iso-C14:0) | 12 H+ + 8 NADPH + 4 Malonyl-acyl-carrierprotein- + Iso-C6:0 ACP → 4 H2O + 4 CO2 + 8 NADP + 4 ACP + Iso-C14:0 ACP | cytosol | 2.3.1.179, 2.3.1.41 | MAHDIM_04625 | -
b-ketoacyl synthetase (Iso-C15:0) | 12 H+ + 8 NADPH + 4 Malonyl-acyl-carrierprotein- + Iso-C7:0 ACP → 4 H2O + 4 CO2 + 8 NADP + 4 ACP + iso-C15:0 ACP | cytosol | 2.3.1.179, 2.3.1.41 | MAHDIM_04625 | -
b-ketoacyl synthetase (C15:0) | 15 H+ + 10 NADPH + 5 Malonyl-acyl-carrierprotein- + Fatty Acid (n-C5:0 ACP) → 5 H2O + 5 CO2 + 10 NADP + 5 ACP + pentadecanoyl-ACP (n-C15:0ACP) | cytosol | 2.3.1.179, 2.3.1.41 | MAHDIM_04625 | -
b-ketoacyl synthetase (Iso-C16:0) | 15 H+ + 10 NADPH + 5 Malonyl-acyl-carrierprotein- + Iso-C6:0 ACP → 5 H2O + 5 CO2 + 10 NADP + 5 ACP + Iso-C16:0 ACP | cytosol | 2.3.1.179, 2.3.1.41 | MAHDIM_04625 | -
b-ketoacyl synthetase (C17:0) | 18 H+ + 12 NADPH + 6 Malonyl-acyl-carrierprotein- + Fatty Acid (n-C5:0 ACP) → 6 H2O + 6 CO2 + 12 NADP + 6 ACP + heptadecanoyl-ACP (n-C17:0ACP) | cytosol | 2.3.1.179, 2.3.1.41 | MAHDIM_04625 | -
MALONYL-ACPDECARBOX-RXN | H+ + Malonyl-acyl-carrierprotein- → CO2 + Acetyl-ACP | cytosol | 2.3.1.179, 2.3.1.41 | MAHDIM_04625 | -
Acyl-[acyl-carrier-protein]:malonyl-[acyl-carrier-protein] C-acyltransferase (decarboxylating) | H+ + Malonyl-acyl-carrierprotein- + Acetyl-ACP → CO2 + Acetoacetyl-ACP + ACP | cytosol | 2.3.1.180 | MAHDIM_04390 or MAHDIM_04605 or MAHDIM_04625 | -

Genes: MAHDIM_03190, MAHDIM_04635, MAHDIM_04390, MAHDIM_04605, MAHDIM_04625